Pentose phosphate pathway in Staphylococcus aureus (strain ED98)
Subsystem of Path2Models BMID000000140730, a genome-scale metabolic model of Staphylococcus aureus (strain ED98). It holds 22 reactions and 20 genes.
The model assigns no subsystems; reactions are grouped by the KEGG pathway of their KEGG reaction, so a group may be only a fragment of its pathway. Arrows are two-way because the pipeline did not curate directions.

1. D-fructose-1,6-bisphosphate D-glyceraldehyde-3-phosphate-lyase (glycerone-phosphate-forming) (MNXR2184_i), EC 4.1.2.13
   D-fructofuranose 1,6-bisphosphate(4-) ⇌ D-glyceraldehyde 3-phosphate + glycerone phosphate  (intracellular)
   Genes: SAAV_2180 or SAAV_2672

2. 2-deoxy-D-ribose-5-phosphate acetaldehyde-lyase (D-glyceraldehyde-3-phosphate-forming) (MNXR1794_i), EC 4.1.2.4
   D-glyceraldehyde 3-phosphate + acetaldehyde ⇌ 2-deoxy-D-ribofuranose 5-phosphate(2-)  (intracellular)
   Genes: SAAV_0106 or SAAV_2192

3. R02750 (MNXR34453_i), EC 2.7.1.15
   H(+) + 2-deoxy-D-ribofuranose 5-phosphate(2-) + ADP ⇌ ATP + Deoxyribose  (intracellular)
   Genes: SAAV_0236

4. 2-deoxy-D-ribose 1-phosphate 1,5-phosphomutase (MNXR4396_i), EC 5.4.2.7
   2-deoxy-alpha-D-ribose 1-phosphate(2-) ⇌ 2-deoxy-D-ribofuranose 5-phosphate(2-)  (intracellular)
   Genes: SAAV_0107

5. Sedoheptulose-7-phosphate:D-glyceraldehyde-3-phosphate glycolaldehyde transferase (MNXR56324_i), EC 2.2.1.1
   sedoheptulose 7-phosphate(2-) + D-glyceraldehyde 3-phosphate ⇌ D-xylulose 5-phosphate(2-) + D-ribose 5-phosphate  (intracellular)
   Genes: SAAV_1323

6. ATP:D-ribose-5-phosphate diphosphotransferase (MNXR55861_i), EC 2.7.6.1
   H(+) + AMP + 5-phosphoribosyl diphosphate ⇌ ATP + D-ribose 5-phosphate  (intracellular)
   Genes: SAAV_0447

7. D-Ribose 1,5-phosphomutase (MNXR55844_i), EC 5.4.2.2, 5.4.2.7
   alpha-D-ribose 1-phosphate(2-) ⇌ D-ribose 5-phosphate  (intracellular)
   Genes: SAAV_0107 or SAAV_2558

8. ATP:D-ribose 5-phosphotransferase (MNXR57089_i), EC 2.7.1.15
   H(+) + ADP + D-ribose 5-phosphate ⇌ ATP + beta-D-ribose  (intracellular)
   Genes: SAAV_0236

9. D-ribose-5-phosphate aldose-ketose-isomerase (MNXR55894_i), EC 5.3.1.20, 5.3.1.6
   D-ribulose 5-phosphate(2-) ⇌ D-ribose 5-phosphate  (intracellular)
   Genes: SAAV_2400

10. D-Ribulose-5-phosphate 3-epimerase (MNXR4653_i), EC 5.1.3.1
   D-xylulose 5-phosphate(2-) ⇌ D-ribulose 5-phosphate(2-)  (intracellular)
   Genes: SAAV_1194

11. 6-phospho-D-gluconate:NADP+ 2-oxidoreductase (decarboxylating) (MNXR2793_i), EC 1.1.1.-, 1.1.1.44
   CO(2) + D-ribulose 5-phosphate(2-) + NADPH ⇌ 6-phosphonatooxy-D-gluconate + NADP(+)  (intracellular)
   Genes: SAAV_1502

12. ATP:D-Gluconate 6-phosphotransferase (MNXR2794_i), EC 2.7.1.12
   H(+) + 6-phosphonatooxy-D-gluconate + ADP ⇌ ATP + D-gluconate  (intracellular)
   Genes: SAAV_2571

13. D-glucose-6-phosphate:NADP+ 1-oxidoreductase (MNXR2456_i), EC 1.1.1.49
   H(+) + 6-O-phosphono-D-glucono-1,5-lactone + NADPH ⇌ NADP(+) + beta-D-glucose 6-phosphate(2-)  (intracellular)
   Genes: SAAV_1495

14. alpha-D-Glucose 6-phosphate ketol-isomerase (MNXR6501_i), EC 5.1.3.15, 5.3.1.9
   alpha-D-glucose 6-phosphate(2-) ⇌ beta-D-glucose 6-phosphate(2-)  (intracellular)
   Genes: SAAV_0923

15. D-arabino-hex-3-ulose-6-phosphate formaldehyde-lyase (D-ribulose-5-phosphate-forming) (MNXR5933_i), EC 4.1.2.-, 4.1.2.43
   D-ribulose 5-phosphate(2-) + formaldehyde ⇌ D-arabino-hex-3-ulose 6-phosphate(2-)  (intracellular)
   Genes: SAAV_0533

16. D-arabino-hex-3-ulose-6-phosphate isomerase (MNXR36673_i), EC 5.3.1.27
   beta-D-fructofuranose 6-phosphate(2-) ⇌ D-arabino-hex-3-ulose 6-phosphate(2-)  (intracellular)
   Genes: SAAV_0534

17. D-Fructose 6-phosphate:D-glyceraldehyde-3-phosphate glycolaldehyde transferase (MNXR35646_i), EC 2.2.1.1
   D-xylulose 5-phosphate(2-) + D-erythrose 4-phosphate(2-) ⇌ D-glyceraldehyde 3-phosphate + beta-D-fructofuranose 6-phosphate(2-)  (intracellular)
   Genes: SAAV_1323

18. sedoheptulose-7-phosphate:D-glyceraldehyde-3-phosphate glyceronetransferase (MNXR35645_i), EC 2.2.1.2
   D-erythrose 4-phosphate(2-) + beta-D-fructofuranose 6-phosphate(2-) ⇌ sedoheptulose 7-phosphate(2-) + D-glyceraldehyde 3-phosphate  (intracellular)
   Genes: SAAV_1791

19. ATP:D-fructose-6-phosphate 1-phosphotransferase (MNXR39694_i), EC 2.7.1.11
   H(+) + D-fructofuranose 1,6-bisphosphate(4-) + ADP ⇌ ATP + beta-D-fructofuranose 6-phosphate(2-)  (intracellular)
   Genes: SAAV_1688 or SAAV_2581

20. D-Fructose-1,6-bisphosphate 1-phosphohydrolase (MNXR39683_i), EC 3.1.3.11
   H2O + D-fructofuranose 1,6-bisphosphate(4-) ⇌ beta-D-fructofuranose 6-phosphate(2-) + phosphate  (intracellular)
   Genes: SAAV_2581 or SAAV_1688

21. alpha-D-Glucose 6-phosphate ketol-isomerase (MNXR35757_i), EC 5.3.1.9
   beta-D-fructofuranose 6-phosphate(2-) ⇌ alpha-D-glucose 6-phosphate(2-)  (intracellular)
   Genes: SAAV_0923

22. ADP:D-fructose-6-phosphate 1-phosphotransferase (MNXR39702_i), EC 2.7.1.146
   H(+) + AMP + D-fructofuranose 1,6-bisphosphate(4-) ⇌ ADP + beta-D-fructofuranose 6-phosphate(2-)  (intracellular)
   Genes: SAAV_1688 or SAAV_2581